Cardiolipin Biosynthesis CL(16:0/18:4(6Z,9Z,12Z,15Z)/18:2(9Z,12Z)/20:2(11Z,14Z)) (SMP0206743)

Organism: Homo sapiens
Category: Metabolite Pathway / Metabolic

Description:
Cardiolipin (CL) is an important component of the inner mitochondrial membrane where it constitutes about 20% of the total lipid composition. It is essential for the optimal function of numerous enzymes that are involved in mitochondrial energy metabolism (Wikipedia). Cardiolipin biosynthesis occurs mainly in the mitochondria, but there also exists an alternative synthesis route for CDP-diacylglycerol that takes place in the endoplasmic reticulum. This second route may supplement this pathway. All membrane-localized enzymes are coloured dark green in the image. First, dihydroxyacetone phosphate (or glycerone phosphate) from glycolysis is used by the cytosolic enzyme glycerol-3-phosphate dehydrogenase [NAD(+)] to synthesize sn-glycerol 3-phosphate. Second, the mitochondrial outer membrane enzyme glycerol-3-phosphate acyltransferase esterifies an acyl-group to the sn-1 position of sn-glycerol 3-phosphate to form 1-acyl-sn-glycerol 3-phosphate (lysophosphatidic acid or LPA). Third, the enzyme 1-acyl-sn-glycerol-3-phosphate acyltransferase converts LPA into phosphatidic acid (PA or 1,2-diacyl-sn-glycerol 3-phosphate) by esterifying an acyl-group to the sn-2 position of the glycerol backbone. PA is then transferred to the inner mitochondrial membrane to continue cardiolipin synthesis. Fourth, magnesium-dependent phosphatidate cytidylyltransferase catalyzes the conversion of PA into CDP-diacylglycerol. Fifth, CDP-diacylglycerol--glycerol-3-phosphate 3-phosphatidyltransferase synthesizes phosphatidylglycerophosphate (PGP). Sixth, phosphatidylglycerophosphatase and protein-tyrosine phosphatase dephosphorylates PGP to form phosphatidylglycerol (PG). Last, cardiolipin synthase catalyzes the synthesis of cardiolipin by transferring a phosphatidyl group from a second CDP-diacylglycerol to PG. It requires a divalent metal cation cofactor.

Reactions among these elements:
1. Dihydroxyacetone phosphate + NADH => Glycerol 3-phosphate + NAD; catalysed by Glycerol-3-phosphate dehydrogenase [NAD(+)], cytoplasmic (GPD1)
2. LysoPA(16:0/0:0) + Stearidonoyl-CoA => Coenzyme A + PA(16:0/18:4(6Z,9Z,12Z,15Z)); catalysed by 1-Acyl-sn-glycerol-3-phosphate acyltransferase epsilon

Proteins:
Glycerol-3-phosphate dehydrogenase [NAD(+)], cytoplasmic (GPD1, P21695); 1-Acyl-sn-glycerol-3-phosphate acyltransferase epsilon (AGPAT5, Q9NUQ2); Phosphatidate cytidylyltransferase 2 (CDS2, O95674); CDP-diacylglycerol--glycerol-3-phosphate 3-phosphatidyltransferase, mitochondrial (PGS1, Q32NB8); Phosphatidylglycerophosphatase and protein-tyrosine phosphatase 1 (PTPMT1, Q8WUK0); Cardiolipin synthase (CRLS1, Q9UJA2); Glycerol-3-phosphate acyltransferase

Genes in the diagram:
GPAM

Metabolites:
Coenzyme A; Cytidine monophosphate; Cytidine triphosphate; Dihydroxyacetone phosphate; Glycerol 3-phosphate; Hydrogen Ion; LysoPA(16:0/0:0); NAD; NADH; PA(16:0/18:4(6Z,9Z,12Z,15Z)); PG(16:0/16:0); Phosphate; Pyrophosphate; Stearidonoyl-CoA; Water

References:
PMID 16678169, PMID 21173190, PMID 22409430, PMID 16460752, PMID 24549054, PMID 7772607, PMID 14702039, PMID 17974005